AGORA2 Bacillus cereus BAG3O 1: Vitamin B12 metabolism
Organism: Bacillus cereus BAG3O 1
12 reactions and 10 genes.

1. Cobinamide adenyltransferase (CBIAT), EC 2.5.1.17
   ATP + Cobinamide + H+ <-> Adenosyl cobinamide + triphosphate(5-)  (cytosol)
   MetaNetX MNXR81868

2. Adenosyl cobinamide kinase (ADOCBIK), EC 2.7.1.156
   Adenosyl cobinamide + ATP -> Adenosyl cobinamide phosphate + ADP + H+  (cytosol)
   MetaNetX MNXR81559

3. Adenosyl cobinamide phosphate guanyltransferase (ACBIPGT), EC 2.7.1.156
   Adenosyl cobinamide phosphate + GTP + H+ -> Adenosine-GDP-cobinamide + Diphosphate  (cytosol)
   MetaNetX MNXR356

4. Adenosylcobalamin 5-phosphate synthase (ADOCBLS), EC 3.1.3.73
   Adenosine-GDP-cobinamide + N1-(alpha-D-ribosyl)-5,6-dimethylbenzimidazole -> Adenosylcobalamin + GMP + H+  (cytosol)
   MetaNetX MNXR81563

5. precorrin-5 C1-methyltransferase (CPC5MT), EC 2.1.1.-
   S-Adenosyl-L-methionine + cobalt-precorrin 5 + H2O -> Acetaldehyde + S-Adenosyl-L-homocysteine + cobalt-precorrin 6 + H+  (cytosol)
   Genes: WP_016088877.1 or KQ1_RS05855
   MetaNetX MNXR68569

6. S adenosyl L methionine precorrin 1 C methyltransferase (P1CM)
   S-Adenosyl-L-methionine + Precorrin 1 <-> S-Adenosyl-L-homocysteine + dihydrosirohydrochlorin  (cytosol)
   Genes: KQ1_RS10340 or KQ1_RS06915
   MetaNetX MNXR6043

7. S adenosyl L methionine uroporphyrinogen III C methyltransferase (UPP3MT3)
   S-Adenosyl-L-methionine + Uroporphyrinogen III <-> S-Adenosyl-L-homocysteine + H+ + Precorrin 1  (cytosol)
   Genes: KQ1_RS06915 or KQ1_RS10340
   MetaNetX MNXR5475

8. sirohydrochlorin dehydrogenase (NAD) (SHCHD2), EC 1.3.1.76, 2.1.1.107
   dihydrosirohydrochlorin + NAD+ -> H+ + NADH + sirohydrochlorin  (cytosol)
   Genes: 1085388.3.1369_2.peg or 1085388.3.1371_1.peg or 1085388.3.2068_1.peg or 1085388.3.2070_2.peg
   MetaNetX MNXR69898

9. sirohydrochlorin ferrochelatase (SHCHF), EC 2.1.1.107, 1.3.1.76, 4.99.1.4
   Fe2+ + sirohydrochlorin -> 3 H+ + Siroheme  (cytosol)
   MetaNetX MNXR69900

10. Oxygen Independent coproporphyrinogen-III oxidase (CPPPGO2), EC 1.3.99.22
   2 S-Adenosyl-L-methionine + Coproporphyrinogen III -> 2 CO2 + 2 5-Deoxyadenosine + 2 L-methionine + Protoporphyrinogen IX  (cytosol)
   Genes: KQ1_RS04135
   MetaNetX MNXR1273

11. cob(I)yrinic acid a,c-diamide adenosyltransferase (CYRDAAT), EC 2.5.1.17
   ATP + Cob(I)yrinate a,c diamide + H+ -> Adenosyl cobyrinate diamide + triphosphate(5-)  (cytosol)
   Genes: 1085388.3.1419_30.peg
   MetaNetX MNXR82082

12. alpha-ribazole 5-phosphate phosphatase (RZ5PP), EC 3.1.3.-
   N1-(5-Phospho-alpha-D-ribosyl)-5,6-dimethylbenzimidazole + H2O -> phosphate + N1-(alpha-D-ribosyl)-5,6-dimethylbenzimidazole  (cytosol)
   MetaNetX MNXR4671